AGORA2 Acinetobacter baumannii AB 2009 04 01 7: Pyruvate metabolism
Organism: Acinetobacter baumannii AB 2009 04 01 7
18 reactions and 24 genes.

- Aminoacetaldehyde + H2O + NAD+ <-> Glycine + 2 H+ + NADH in the cytosol. aldehyde dehydrogenase (aminoacetaldehyde, nad[c]) (EC 1.2.1.3), encoded by B759_RS0114255 or B759_RS0115625 or B759_RS0113180 or B759_RS0111130 or B759_RS0102710.
- Acetate + ATP <-> Acetyl phosphate + ADP in the cytosol. acetate kinase (EC 2.7.2.1), encoded by B759_RS0113010.
- Acetyl-CoA + phosphate <-> Acetyl phosphate + CoA in the cytosol. phosphotransacetylase (EC 2.3.1.8), encoded by B759_RS0113015.
- CO2 + NADH + Succinyl-CoA -> 2-Oxoglutarate + CoA + NAD+ in the cytosol. 2-Oxogluterate synthase (EC 1.2.4.2, 1.8.1.4, 2.3.1.61), encoded by B759_RS0100365 or B759_RS0100355 or B759_RS0100360.
- D-Glyceraldehyde + H+ + NADH <-> Glycerol + NAD+ in the cytosol. alcohol dehydrogenase (glycerol) (EC 1.1.1.1), encoded by B759_RS0100440 or B759_RS0117330 or B759_RS0114240 or B759_RS0115250 or B759_RS0104925.
- 2 Ferricytochrome c + L-lactate -> 2 Ferrocytochrome C + 2 H+ + Pyruvate in the cytosol. L-Lactate dehydrogenase, irreversible, encoded by B759_RS0101585.
- D-lactate + NAD+ <-> H+ + NADH + Pyruvate in the cytosol. D-Lactate Dehydrogenase (EC 1.1.1.28), encoded by B759_RS0101595.
- H+ + Pyruvate -> Acetaldehyde + CO2 in the cytosol. pyruvate decarboxylase (EC 4.1.1.1), encoded by B759_RS0115615.
- Acetaldehyde + CoA + NAD+ <-> Acetyl-CoA + H+ + NADH in the cytosol. acetaldehyde dehydrogenase (acetylating) (EC 1.2.1.10), no gene assigned.
- Acetyl-CoA + Carboxybiotin-carboxyl-carrier protein -> Holocarboxylase (biotin covalent bound to Lys residue of apoC) + Malonyl-CoA in the cytosol. Acetyl-CoA:carbon-dioxide ligase (ADP-forming) (EC 6.4.1.2), encoded by B759_RS0108700 and B759_RS0112510.
- L-lactate + Ubiquinone-8 -> Pyruvate + Ubiquinol-8 in the cytosol. L-Lactate dehydrogenase (ubiquinone) (EC 1.1.2.3), encoded by B759_RS0101585.
- L-lactate + Menaquinone 8 -> Menaquinol 8 + Pyruvate in the cytosol. L-Lactate dehydrogenase (menaquinone) (EC 1.1.2.3), encoded by B759_RS0101585.
- L-malate + NADP+ -> CO2 + NADPH + Pyruvate in the cytosol. Malic Enzyme (NADP) (EC 1.1.1.40), encoded by B759_RS0107895.
- H+ + Oxaloacetate + phosphate <-> CO2 + H2O + Phosphoenolpyruvate in the cytosol. phosphoenolpyruvate carboxylase, reversible (EC 4.1.1.31), encoded by B759_RS0115180.
- 2 Ferricytochrome c + D-lactate -> 2 Ferrocytochrome C + 2 H+ + Pyruvate in the cytosol. D-Lactate dehydrogenase irreversible (EC 1.1.2.4, 1.1.2.5), encoded by B759_RS0101595.
- H2O + (R)-S-lactoylglutathionate(1-) -> Reduced glutathione + H+ + D-lactate in the cytosol. Hydroxyacylglutathione Hydrolase (EC 3.1.2.6), encoded by B759_RS0105725.
- Reduced glutathione + methylglyoxal -> (R)-S-lactoylglutathionate(1-) in the cytosol. Lactoylglutathione Lyase (EC 4.4.1.5), encoded by B759_RS0115505.
- D-lactate + Ubiquinone-8 -> Pyruvate + Ubiquinol-8 in the cytosol. D-lactate dehydrogenase (EC 1.1.2.4), encoded by B759_RS0101595.